# Cardiolipin Biosynthesis CL(18:0/22:5(4Z,7Z,10Z,13Z,16Z)/16:1(9Z)/22:5(7Z,10Z,13Z,16Z,19Z)) (SMP0069742, PW070756)

Organism: Mus musculus
Category: Metabolic

## Steps
1. NADH + Dihydroxyacetone phosphate + Hydrogen Ion => NAD + Glycerol 3-phosphate; catalysed by Glycerol-3-phosphate dehydrogenase [NAD(+)], cytoplasmic (Gpd1)
2. Stearoyl-CoA + Glycerol 3-phosphate => Coenzyme A + LPA(18:0/0:0); catalysed by Glycerol-3-phosphate acyltransferase 1, mitochondrial (Gpam)
3. Osbondoyl-CoA + LPA(18:0/0:0) => Coenzyme A + PA(18:0/22:5(4Z,7Z,10Z,13Z,16Z)); catalysed by 1-acyl-sn-glycerol-3-phosphate acyltransferase epsilon (Agpat5)
4. Transport: PA(18:0/22:5(4Z,7Z,10Z,13Z,16Z)) [Mitochondrial Outer Membrane] => PA(18:0/22:5(4Z,7Z,10Z,13Z,16Z)) [Mitochondrial Inner Membrane]
5. Cytidine triphosphate + PA(18:0/22:5(4Z,7Z,10Z,13Z,16Z)) => CDP-DG(18:0/22:5(4Z,7Z,10Z,13Z,16Z)) + Pyrophosphate; catalysed by Phosphatidate cytidylyltransferase 2 (Cds2); EC 2.7.7.41
6. CDP-DG(18:0/22:5(4Z,7Z,10Z,13Z,16Z)) + Glycerol 3-phosphate => Cytidine monophosphate + PGP(18:0/22:5(4Z,7Z,10Z,13Z,16Z)); catalysed by CDP-diacylglycerol--glycerol-3-phosphate 3-phosphatidyltransferase, mitochondrial (Pgs1); EC 2.7.8.5
7. Water + PGP(18:0/22:5(4Z,7Z,10Z,13Z,16Z)) => PG(18:0/22:5(4Z,7Z,10Z,13Z,16Z)) + Phosphate; catalysed by Phosphatidylglycerophosphatase and protein-tyrosine phosphatase 1 (Ptpmt1)
8. PG(18:0/22:5(4Z,7Z,10Z,13Z,16Z)) + CDP-DG(16:1(9Z)/22:5(7Z,10Z,13Z,16Z,19Z)) => Cytidine monophosphate + CL(18:0/22:5(4Z,7Z,10Z,13Z,16Z)/16:1(9Z)/22:5(7Z,10Z,13Z,16Z,19Z)); catalysed by Cardiolipin synthase (CMP-forming) (Crls1)

## Linked pathways
Glycolysis via Dihydroxyacetone phosphate

## Proteins
Glycerol-3-phosphate acyltransferase 1, mitochondrial (Gpam, Q61586); Phosphatidylglycerophosphatase and protein-tyrosine phosphatase 1 (Ptpmt1, Q66GT5); CDP-diacylglycerol--glycerol-3-phosphate 3-phosphatidyltransferase, mitochondrial (Pgs1, Q8BHF7); Phosphatidate cytidylyltransferase 2 (Cds2, Q99L43); 1-acyl-sn-glycerol-3-phosphate acyltransferase epsilon (Agpat5, Q9D1E8); Cardiolipin synthase (CMP-forming) (Crls1, Q80ZM8); Glycerol-3-phosphate dehydrogenase [NAD(+)], cytoplasmic (Gpd1, P13707)

## Metabolites
CDP-DG(16:1(9Z)/22:5(7Z,10Z,13Z,16Z,19Z)); CDP-DG(18:0/22:5(4Z,7Z,10Z,13Z,16Z)); CL(18:0/22:5(4Z,7Z,10Z,13Z,16Z)/16:1(9Z)/22:5(7Z,10Z,13Z,16Z,19Z)); Coenzyme A; Cytidine monophosphate; Cytidine triphosphate; Dihydroxyacetone phosphate; Glycerol 3-phosphate; Hydrogen Ion; LPA(18:0/0:0); NAD; NADH; Osbondoyl-CoA; PA(18:0/22:5(4Z,7Z,10Z,13Z,16Z)); PG(18:0/22:5(4Z,7Z,10Z,13Z,16Z)); PGP(18:0/22:5(4Z,7Z,10Z,13Z,16Z)); Phosphate; Pyrophosphate; Stearoyl-CoA; Water

## Summary
Cardiolipin (CL) is an important component of the inner mitochondrial membrane where it constitutes about 20% of the total lipid composition. It is essential for the optimal function of numerous enzymes that are involved in mitochondrial energy metabolism (Wikipedia). Cardiolipin biosynthesis occurs mainly in the mitochondria, but there also exists an alternative synthesis route for CDP-diacylglycerol that takes place in the endoplasmic reticulum. This second route may supplement this pathway. All membrane-localized enzymes are coloured dark green in the image. First, dihydroxyacetone phosphate (or glycerone phosphate) from glycolysis is used by the cytosolic enzyme glycerol-3-phosphate dehydrogenase [NAD(+)] to synthesize sn-glycerol 3-phosphate. Second, the mitochondrial outer membrane enzyme glycerol-3-phosphate acyltransferase esterifies an acyl-group to the sn-1 position of sn-glycerol 3-phosphate to form 1-acyl-sn-glycerol 3-phosphate (lysophosphatidic acid or LPA). Third, the enzyme 1-acyl-sn-glycerol-3-phosphate acyltransferase converts LPA into phosphatidic acid (PA or 1,2-diacyl-sn-glycerol 3-phosphate) by esterifying an acyl-group to the sn-2 position of the glycerol backbone. PA is then transferred to the inner mitochondrial membrane to continue cardiolipin synthesis. Fourth, magnesium-dependent phosphatidate cytidylyltransferase catalyzes the conversion of PA into CDP-diacylglycerol. Fifth, CDP-diacylglycerol--glycerol-3-phosphate 3-phosphatidyltransferase synthesizes phosphatidylglycerophosphate (PGP). Sixth, phosphatidylglycerophosphatase and protein-tyrosine phosphatase dephosphorylates PGP to form phosphatidylglycerol (PG). Last, cardiolipin synthase catalyzes the synthesis of cardiolipin by transferring a phosphatidyl group from a second CDP-diacylglycerol to PG. It requires a divalent metal cation cofactor.